ModelinRefCondition_mlthf_c (bgoli/cbmpy-dev), a genome-scale metabolic model of an organism or community that the file does not name: subsystems with one or two reactions
The model file names no subsystems; reactions are grouped by the subsystem or pathway that their identifiers have in BiGG, VMH, KEGG or MetaCyc, so a group may be only a fragment of its pathway.

Nucleotide Metabolism
1. CTP synthase (NH3), EC 6.3.4.2
   ATP + Ammonium + UTP -> ADP + 2 H+ + Phosphate + CTP  (cytosol)

Peptidoglycan biosynthesis
1. Peptidoglycan subunit synthesis Synechocystis sp. PCC6803
   Undecaprenyl-diphospho-N-acetylmuramoyl-(N-acetylglucosamine)-L-ala-D-glu-meso-2,6-diaminopimeloyl-D-ala-D-ala -> H+ + Peptidoglycan subunit of Synechocystis sp. PCC8603 + Undecaprenyl diphosphate  (cytosol)
2. Flypase
   Peptidoglycan subunit of Synechocystis sp. PCC8603 [cytosol] -> Peptidoglycan subunit of Synechocystis sp. PCC8603 [periplasm]

Vitamin B6 metabolism
1. pyridoxine oxidase, EC 1.1.3.12, 1.4.3.5
   O2 + Pyridoxine <-> Hydrogen peroxide + Pyridoxal  (cytosol)
2. pyridoxine 5'-phosphate oxidase
   O2 + Pyridoxine 5'-phosphate <-> Hydrogen peroxide + Pyridoxal 5'-phosphate  (cytosol)

Butanoate metabolism
1. succinate-semialdehyde dehydrogenase (NADP) reversible
   H2O + Nicotinamide adenine dinucleotide phosphate + Succinic semialdehyde <-> 2 H+ + Nicotinamide adenine dinucleotide phosphate - reduced + Succinate  (cytosol)
2. HCO3 equilibration reaction, EC 4.2.1.1
   CO2 + H2O <-> H+ + Bicarbonate  (cytosol)

Glyoxylate Metabolism
1. glycerate kinase, EC 2.7.1.31
   ATP + (R)-Glycerate -> ADP + H+ + 3-Phospho-D-glycerate  (cytosol)
2. glyoxalate carboligase, EC 4.1.1.47
   H+ + 2 Glyoxylate -> CO2 + 2-Hydroxy-3-oxopropanoate  (cytosol)

Cofactor biosynthesis: Vitamin B12
1. Precorrin 5 <=> Precorrin 6X, EC 2.1.1.152
   H2O + S-Adenosyl-L-methionine + Precorrin 5 -> H+ + Acetate + S-Adenosyl-L-homocysteine + Precorrin 6A  (cytosol)
2. precorrin-8X methylmutase, EC 5.4.99.61
   H+ + Precorrin 8 -> Hydrogenobyrinate  (cytosol)

Tetrahydrobiopterin
1. 6-pyruvoyltetrahydropterin synthase, EC 4.2.3.12
   2-Amino-4-hydroxy-6-(erythro-1,2,3-trihydroxypropyl)dihydropteridine triphosphate -> Inorganic triphosphate + 6-Pyruvoyl-5,6,7,8-tetrahydropterin  (cytosol)

ROS Detoxification
1. catalase, EC 1.11.1.21, 1.11.1.6
   2 Hydrogen peroxide -> O2 + 2 H2O  (cytosol)

Heme Degradation
1. Heme oxygenase 1, EC 1.14.99.3
   5 H+ + 3 O2 + 3 Nicotinamide adenine dinucleotide phosphate - reduced + Protoheme -> 3 H2O + 3 Nicotinamide adenine dinucleotide phosphate + Biliverdin + Fe2+ + Carbon monoxide  (cytosol)
2. Nad(p)h biliverdin reductase, EC 1.3.1.24
   H+ + Nicotinamide adenine dinucleotide phosphate - reduced + Biliverdin -> Nicotinamide adenine dinucleotide phosphate + Bilirubin  (cytosol)

PHB byosynthesis
1. acetoacetyl CoA reductase, EC 1.1.1.36
   H+ + Nicotinamide adenine dinucleotide phosphate - reduced + Acetoacetyl-CoA -> Nicotinamide adenine dinucleotide phosphate + (R)-3-Hydroxybutyryl-CoA  (cytosol)
2. PHB synthetasa
   (R)-3-Hydroxybutyryl-CoA + Growing PHB granule -> Coenzyme A + PHB granule  (cytosol)

Respiration
1. polyphosphate kinase
   ATP + Diphosphate <-> ADP + Inorganic triphosphate  (cytosol)

Carbon fixation
1. Ribulose-bisphosphate carboxylase, EC 1.13.11, 4.1.1.39
   O2 + D-Ribulose 1,5-bisphosphate -> 2 H+ + 3-Phospho-D-glycerate + 2-Phosphoglycolate  (cytosol)

TCA cycle
1. Pyruvate dehydrogenase (dihydrolipoamide dehydrogenase) reversible, EC 1.8.1, 1.8.1.4
   Nicotinamide adenine dinucleotide + Dihydrolipoamide <-> H+ + Nicotinamide adenine dinucleotide - reduced + Lipoamide  (cytosol)

Amino Acid Metabolism
1. puta3, EC 1.2.1.88, 1.5.1.12
   Nicotinamide adenine dinucleotide + H2O + L-Glutamate 5-semialdehyde -> 2 H+ + Nicotinamide adenine dinucleotide - reduced + L-Glutamate  (cytosol)

Sulfur Cysteine and methionine metabolism
1. ferredoxin-sulfite reductase, EC 1.8.7.1
   8 H+ + 6 Reduced ferredoxin + Sulfite -> 3 H2O + 6 Oxidized ferredoxin + Hydrogen sulfide  (cytosol)

Nucleotides
1. nucleoside-diphosphate kinase (ATP_dIDP), EC 2.7.4.6
   ATP + dIDP <-> ADP + dITP  (cytosol)
2. sulfate adenylyltransferase, EC 2.7.7.4
   ATP + H+ + Sulfate -> Diphosphate + Adenosine 5'-phosphosulfate  (cytosol)

cyanophycin metabolism
1. Cyanophycinase
   2 H2O + Cyanophycin (multi-Larginyl-poli [L--aspartic acid]) polimer (n+2) -> L-Aspartate + L-Arginine + Cyanophycin (multi-Larginyl-poli [L--aspartic acid]) polimer (n)  (cytosol)
2. Cyanophycin sinthetase
   2 ATP + L-Aspartate + L-Arginine + Cyanophycin (multi-Larginyl-poli [L--aspartic acid]) polimer (n) -> 2 ADP + 2 H+ + 2 Phosphate + Cyanophycin (multi-Larginyl-poli [L--aspartic acid]) polimer (n+2)  (cytosol)

Central Metabolism
1. glycerol-3-phosphate dehydrogenase (FAD), EC 1.1.5.3, 1.1.99.5
   Flavin adenine dinucleotide oxidized [cytosol] + Glycerol 3-phosphate [cytosol] -> Dihydroxyacetone phosphate [cytosol] + FADH2 [extracellular space]
2. ribulose-bisphosphate carboxylase, EC 4.1.1.39
   CO2 + H2O + D-Ribulose 1,5-bisphosphate -> 2 H+ + 2 3-Phospho-D-glycerate  (cytosol)

Steroid biosynthesis
1. squalene mutase (cyclizing), EC 5.4.99.17
   Squalene -> Diploptene  (cytosol)
2. squalene mutase (cyclizing), EC 4.2.1.129
   H2O + Squalene -> Diplopterol  (cytosol)

Purine metabolism
1. nucleoside-diphosphate kinase (ATP_IDP), EC 2.7.4.6
   ATP + IDP <-> ADP + ITP  (cytosol)
2. adenine phosphoribosyltransferase, EC 2.4.2.7
   Diphosphate + 5-Amino-1-(5-Phospho-D-ribosyl)imidazole-4-carboxamide <-> 5-Phospho-alpha-D-ribose 1-diphosphate + C04051  (cytosol)

Sterol Metabolism
1. Squalene synthase, EC 2.5.1.21
   H+ + Nicotinamide adenine dinucleotide phosphate - reduced + 2 Farnesyl diphosphate -> Nicotinamide adenine dinucleotide phosphate + 2 Diphosphate + Squalene  (cytosol)

beta-Alanine metabolism
1. beta-Aminopropion aldehyde_NAD+ oxidoreductase
   Nicotinamide adenine dinucleotide + H2O + beta-Aminopropion aldehyde -> 2 H+ + Nicotinamide adenine dinucleotide - reduced + beta-Alanine  (cytosol)

Pyridoxine Metabolism
1. pyridoxal oxidase, EC 1.4.3.5
   0.5 O2 + 2 H2O + Ammonium + Pyridoxal <-> 2 Hydrogen peroxide + Pyridoxamine  (cytosol)

NAD Metabolism
1. NMN synthetase, EC 2.4.2.12
   H+ + 5-Phospho-alpha-D-ribose 1-diphosphate + Nicotinamide -> Diphosphate + NMN  (cytosol)
2. NAD synthase (glutamine-hydrolysing), EC 6.3.5.1
   ATP + H2O + L-Glutamine + Deamino-NAD+ -> H+ + Nicotinamide adenine dinucleotide + Diphosphate + L-Glutamate + AMP  (cytosol)

Pyrimidine metabolism
1. pyruvate kinase(5), EC 2.7.1.40
   H+ + Phosphoenolpyruvate + IDP -> Pyruvate + ITP  (cytosol)
2. dCTP deaminase, EC 3.5.4.13
   H+ + H2O + CTP -> Ammonium + UTP  (cytosol)

Hydrogen production
1. Bidirectional [NiFe] Hydrogenase, EC 1.12.1.3, 1.12.1.5
   H+ + Nicotinamide adenine dinucleotide phosphate - reduced <-> Nicotinamide adenine dinucleotide phosphate + H2  (cytosol)

Gluconeogenesis
1. pyruvate dehydrogenase (lipoamide), EC 1.2.4.1
   H+ + Pyruvate + Lipoamide -> CO2 + S-Acetyldihydrolipoamide  (cytosol)
2. pyruvate dehydrogenase (dihydrolipoamide) reversible, EC 2.3.1.12, 2.3.1.168
   Coenzyme A + S-Acetyldihydrolipoamide <-> Acetyl-CoA + Dihydrolipoamide  (cytosol)

Glycine, serine, alanine, and threonine metabolism
1. aspartate kinase, irreversible
   ATP + L-Aspartate -> ADP + 4-Phospho-L-aspartate  (cytosol)
2. homoserine dehydrogenase (NADH)
   Nicotinamide adenine dinucleotide + L-Homoserine <-> H+ + Nicotinamide adenine dinucleotide - reduced + L-Aspartate 4-semialdehyde  (cytosol)

Polyprenyl Metabolism
1. decaprenyl synthase, EC 2.5.1.91
   Farnesyl diphosphate + 7 Isopentenyl diphosphate -> 7 Diphosphate + all trans Decaprenyl diphosphate  (cytosol)
2. undecaprenyl-diphosphate synthase
   Isopentenyl diphosphate + all trans Decaprenyl diphosphate -> Diphosphate + Undecaprenyl diphosphate  (cytosol)

Phenylalanine metabolism
1. Phenylpyruvate_oxygen oxidoreductase (hydroxylating,decarboxylating), EC 1.13.11.27
   O2 + Phenylpyruvate -> CO2 + 2-Hydroxyphenylacetate  (cytosol)

Transport, Outer Membrane
1. Bicarbonate transport via diffusion (extracellular to periplasm)
   Bicarbonate [extracellular space] <-> Bicarbonate [periplasm]

Glycogen and sucrose metabolism
1. sucrose phosphate synthase, EC 2.4.1.14
   D-Fructose 6-phosphate + UDPglucose -> H+ + UDP + Sucrose 6-phosphate  (cytosol)
2. sucrose-phosphate phosphatase, EC 3.1.3.24
   H2O + Sucrose 6-phosphate -> Phosphate + Sucrose  (cytosol)

Tyrosine metabolism
1. 3,4-Dihydroxyphenylethyleneglycol_NAD+ oxidoreductase, EC 1.1.1.1
   H+ + 3,4-Dihydroxymandelaldehyde + Nicotinamide adenine dinucleotide - reduced <-> 3,4-Dihydroxyphenylethyleneglycol + Nicotinamide adenine dinucleotide  (cytosol)
2. 4-Hydroxyphenylpyruvate_oxygen oxidoreductase, EC 1.13.11.27
   3-(4-Hydroxyphenyl)pyruvate + O2 -> CO2 + Homogentisate  (cytosol)

Cholesterol metabolism
1. farnesyltranstransferase, EC 2.5.1.29
   Farnesyl diphosphate + Isopentenyl diphosphate -> Diphosphate + Geranylgeranyl diphosphate  (cytosol)

Thiamin Biosynthesis
1. thiazole synthesis from xylulose
   Oxidized ferredoxin + L-Cysteine + L-Tyrosine + 1-deoxy-D-xylulose -> H+ + CO2 + H2O + Pyruvate + Ammonium + Reduced ferredoxin + 4-Hydroxy-benzyl alcohol + 4-Methyl-5-(2-hydroxyethyl)-thiazole  (cytosol)

Thiamine metabolism
1. 4-amino-5-hydroxymethyl-2-methylpyrimidine synthetase
   2 H+ + 5-amino-1-(5-phospho-D-ribosyl)imidazole -> Phosphate + 4-Amino-5-hydroxymethyl-2-methylpyrimidine + Glycolaldehyde  (cytosol)

CoA Biosynthesis
1. 4'-Phosphopantothenate:L-cysteine ligase, EC 6.3.2, 6.3.2.5
   ATP + L-Cysteine + D-4'-Phosphopantothenate -> H+ + Diphosphate + AMP + N-((R)-4-Phosphopantothenoyl)-L-cysteine  (cytosol)

Transport, extracellular
1. co transport via diffusion (extracellular to periplasm)
   Carbon monoxide [extracellular space] <-> Carbon monoxide [periplasm]

Urea cycle/amino group metabolism
1. arginase, EC 3.5.3.1
   H2O + L-Arginine -> Urea + Ornithine  (cytosol)

Calvin cycle/Pentose phosphate pathway
1. phosphoribulokinase, EC 2.7.1.19
   ATP + D-Ribulose 5-phosphate -> ADP + H+ + D-Ribulose 1,5-bisphosphate  (cytosol)

Folate biosynthesis
1. dihydroneopterin aldolase
   Dihydroneopterin -> Glycolaldehyde + 2-Amino-4-hydroxy-6-hydroxymethyl-7,8-dihydropteridine  (cytosol)
2. Dihydropteroate synthase
   4-Aminobenzoate + 2-Amino-4-hydroxy-6-hydroxymethyl-7,8-dihydropteridine -> H2O + Dihydropteroate  (cytosol)

Biomass and maintenance functions
1. Nucleoside-triphosphatase (ATP), EC 3.6.1.15, 3.6.1.3, 3.6.1.5
   ATP + H2O -> ADP + Phosphate + H+  (cytosol)

Galactose metabolism
1. UTP-glucose-1-phosphate uridylyltransferase
   H+ + UTP + D-Glucose 1-phosphate <-> Diphosphate + UDPglucose  (cytosol)
2. galactokinase
   ATP + D-Galactose -> ADP + H+ + alpha-D-Galactose 1-phosphate  (cytosol)

IMP Biosynthesis
1. phosphoribosylaminoimidazole carboxylase, EC 4.1.1.21
   CO2 + 5-amino-1-(5-phospho-D-ribosyl)imidazole <-> H+ + 5-amino-1-(5-phospho-D-ribosyl)imidazole-4-carboxylate  (cytosol)

Transport, ABC system
1. Urea transport via ABC system (periplasm)
   ATP [cytosol] + H2O [cytosol] + Urea [periplasm] -> ADP [cytosol] + H+ [cytosol] + Phosphate [cytosol] + Urea [cytosol]

Vitamin B12 metabolism
1. threonine-phosphate decarboxylase
   H+ + L-Threonine O-3-phosphate -> CO2 + D-1-Aminopropan-2-ol O-phosphate  (cytosol)

COA SYNTHESIS
1. pantetheine-phosphate adenylyltransferase
   ATP + H+ + Pantetheine 4'-phosphate <-> Diphosphate + Dephospho-CoA  (cytosol)

Tryptophan metabolism
1. aldehyde dehydrogenase (indole-3-acetaldehyde, NAD), EC 1.2.1.3
   Nicotinamide adenine dinucleotide + H2O + Indole-3-acetaldehyde -> 2 H+ + Nicotinamide adenine dinucleotide - reduced + Indole-3-acetate  (cytosol)

Peptidoglycan Metabolism
1. UDP-N-acetylmuramoyl-L-alanyl-D-glutamyl-L-lysyl-D-alanyl-D-alanine synthetase (gamma-glutamate), EC 6.3.2.10
   ATP + D-Alanyl-D-alanine + Reduced ferredoxin + UDP-N-acetylmuramoyl-L-alanyl-gamma-D-glutamyl-L-lysine -> ADP + Phosphate + Oxidized ferredoxin + UDP-N-acetylmuramoyl-L-alanyl-gamma-D-glutamyl-L-lysyl-D-alanyl-D-alanine  (cytosol)

Glutathione metabolism
1. glutathione peridoxase
   Hydrogen peroxide + 2 Reduced glutathione <-> 2 H2O + Oxidized glutathione  (cytosol)
2. glutathione hydralase (periplasmic), EC 3.4.19, 3.4.19.13
   H2O + Reduced glutathione -> L-Glutamate + Cys-Gly  (cytosol)

Glycine and Serine Metabolism
1. phosphoglycerate dehydrogenase reversible, EC 1.1.1.95
   Nicotinamide adenine dinucleotide + 3-Phospho-D-glycerate -> H+ + Nicotinamide adenine dinucleotide - reduced + 3-Phosphohydroxypyruvate  (cytosol)
2. glycine hydroxymethyltransferase, reversible, EC 2.1.2.1
   5,6,7,8-Tetrahydrofolate + L-Serine <-> H2O + Glycine + 5,10-Methylenetetrahydrofolate  (cytosol)

Cofactor and Prosthetic Group Biosynthesis, Porphyrin and Chlorophyll Metabolism
1. cobaltochelatase, EC 6.6.1.2
   ATP + H2O + Co2+ + Hydrogenobyrinate a,c diamide -> ADP + 2 H+ + Phosphate + Cob(II)yrinate a,c diamide  (cytosol)

Heme synthesis
1. glutamate-1-semialdehyde aminotransferase
   L-Glutamate 1-semialdehyde -> 5-Amino-4-oxopentanoate  (cytosol)

Inositol phosphate metabolism
1. myo-Inositol-1-phosphate synthase, EC 5.5.1.4
   D-Glucose 6-phosphate -> 1D-myo-Inositol 1-phosphate  (cytosol)

Terpenoid Biosynthesis
1. geranylgeranyl diphosphate reductase, EC 1.3.1.83
   3 H+ + 3 Nicotinamide adenine dinucleotide phosphate - reduced + Geranylgeranyl diphosphate -> 3 Nicotinamide adenine dinucleotide phosphate + Phytyl diphosphate  (cytosol)

Phenylalanine, tyrosine and tryptophan biosynthesis
1. Anthranilate synthase 2, EC 4.1.3.27
   chorismate + Ammonium -> H+ + Pyruvate + H2O + Anthranilate  (cytosol)

Glycerolipid metabolism
1. D-Glyceraldehyde dehydrogenase, EC 1.2.1.3
   Nicotinamide adenine dinucleotide + H2O + D-Glyceraldehyde <-> 2 H+ + Nicotinamide adenine dinucleotide - reduced + (R)-Glycerate  (cytosol)

Phylloquinone biosynthesis
1. demethylphylloquinone methyltransferase, EC 2.1.1.163
   S-Adenosyl-L-methionine + Demethylphylloquinone -> H+ + S-Adenosyl-L-homocysteine + Phylloquinone  (cytosol)

Glycine, serine and threonine metabolism
1. L-serine ammonia-lyase, EC 4.3.1.15, 4.3.1.17, 4.3.1.19
   L-Serine -> Pyruvate + Ammonium  (cytosol)

Methionine and cysteine metabolism
1. serine O-acetyltransferase, irreversible
   Acetyl-CoA + L-Serine -> Coenzyme A + O-Acetyl-L-serine  (cytosol)

Purine synthesis
1. phosphoribosylglycinamide synthetase
   ATP + Glycine + 5-Phospho-beta-D-ribosylamine -> ADP + H+ + Phosphate + N1-(5-Phospho-D-ribosyl)glycinamide  (cytosol)
2. phosphoribosylaminoimidazolesuccinocarboxamide synthase
   ATP + L-Aspartate + 5-amino-1-(5-phospho-D-ribosyl)imidazole-4-carboxylate <-> ADP + H+ + Phosphate + (S)-2-[5-Amino-1-(5-phospho-D-ribosyl)imidazole-4-carboxamido]succinate  (cytosol)

UREA CYCLE
1. urease, EC 3.5.1.5
   2 H+ + H2O + Urea -> CO2 + 2 Ammonium  (cytosol)

Photorespiration/Glyoxylate Degredation
1. oxalate decarboxylase, EC 4.1.1.2
   H+ + Oxalate -> CO2 + Formate  (cytosol)

Transport: Thylakoid Membrane
1. O2 transport (diffusion), lumen
   O2 [thylakoid lumen] <-> O2 [cytosol]
2. H2O transport via diffusion (tilacoid)
   H2O [thylakoid lumen] <-> H2O [cytosol]

Aminosugar metabolism
1. UDP-N-acetyl-D-glucosamine 2-epimerase (Hydrolysis), EC 3.2.1.183, 5.1.3.14, 5.1.3.7
   H2O + UDP-N-acetyl-D-glucosamine <-> H+ + UDP + N-Acetyl-D-mannosamine  (cytosol)

Carbohydrate Metabolism
1. Acetolactate decarboxylase, EC 4.1.1.5
   (S)-2-Acetolactate + H+ <-> CO2 + R-Acetoin  (cytosol)